Inorganic Ion Transport and Metabolism in Christensenella minuta DSM 22607
Subsystem of EMBL GEMs Christensenella minuta DSM 22607, a genome-scale metabolic model of Christensenella minuta DSM 22607. It holds 26 reactions and 13 genes.
The model file names no subsystems; reactions are grouped by the subsystem or pathway that their identifiers have in BiGG, VMH, KEGG or MetaCyc, so a group may be only a fragment of its pathway.

- H+ [cytosol] + 2 Chloride [periplasm] -> 2 Chloride [cytosol] + H+ [periplasm]. Chloride transport out via proton antiport (2:1) (periplasm), encoded by B1H56_RS08480 or WP_082771138.1.
- Cu2+ [periplasm] -> Cu2+ [cytosol]. Copper transport in via permease (no H+), encoded by B1H56_RS10280 or B1H56_RS00135.
- Hydrogen sulfide + 2 O2 -> 2 H+ + Sulfate in the cytosol. Hydrogen sulfide oxidation, no gene assigned.
- ATP [cytosol] + H2O [cytosol] + Potassium [periplasm] -> ADP [cytosol] + H+ [cytosol] + Potassium [cytosol] + Phosphate [cytosol]. Potassium ABC transporter (periplasm) (EC 3.6.3.12), encoded by kdpA and kdpB and kdpC.
- H+ [periplasm] + Potassium [periplasm] -> H+ [cytosol] + Potassium [cytosol]. Potassium transport in via proton symport (periplasm), encoded by trkA.
- ATP [cytosol] + H2O [cytosol] + Magnesium [periplasm] -> ADP [cytosol] + H+ [cytosol] + Magnesium [cytosol] + Phosphate [cytosol]. Magnesium (Mg+2) ABC transporter (ubtake, periplasm) (EC 3.6.3.2), encoded by mgtA.
- 2 Sodium [cytosol] + 3 H+ [periplasm] -> 3 H+ [cytosol] + 2 Sodium [periplasm]. Sodium proton antiporter (H:NA is 1.5) (periplasm), no gene assigned.
- Ammonium [periplasm] <-> Ammonium [cytosol]. Ammonia reversible transport (periplasm), spontaneous (no gene).
- O2 [periplasm] <-> O2 [cytosol]. O2 transport via diffusion (periplasm), spontaneous (no gene).
- H+ [periplasm] + Phosphate [periplasm] <-> H+ [cytosol] + Phosphate [cytosol]. Phosphate reversible transport via symport (periplasm), encoded by B1H56_RS00540.
- ATP [cytosol] + H2O [cytosol] + Phosphate [periplasm] -> ADP [cytosol] + H+ [cytosol] + 2 Phosphate [cytosol]. Phosphate transport via ABC system (uptake, periplasm) (EC 3.6.3.27), no gene assigned.
- Cadmium [cytosol] + H+ [periplasm] -> H+ [cytosol] + Cadmium [periplasm]. Cadmium (Cd+2) transport out via proton antiport (periplasm), encoded by B1H56_RS10990.
- Cadmium [periplasm] -> Cadmium [cytosol]. Cadmium (+2) transport in via permease (no H+), encoded by B1H56_RS10280 or B1H56_RS00135.
- Co2+ [cytosol] + H+ [periplasm] -> H+ [cytosol] + Co2+ [periplasm]. Cobalt (Co+2) transport out via proton antiport (periplasm), encoded by B1H56_RS10990.
- Co2+ [periplasm] -> Co2+ [cytosol]. Cobalt transport in via permease (no H+), encoded by B1H56_RS10280 or B1H56_RS00135.
- ATP [cytosol] + H2O [cytosol] + Fe2+ [periplasm] -> ADP [cytosol] + Fe2+ [cytosol] + H+ [cytosol] + Phosphate [cytosol]. Iron (II) transport via ABC system (periplasm), encoded by obgE.
- Fe2+ [cytosol] + H+ [periplasm] -> H+ [cytosol] + Fe2+ [periplasm]. Iron (Fe+2) transport out via proton antiport (periplasm), encoded by B1H56_RS10990.
- Fe2+ [periplasm] -> Fe2+ [cytosol]. Iron (+2) transport in via permease (no H+), encoded by B1H56_RS10280 or B1H56_RS00135.
- 4 Fe2+ + 4 H+ + O2 -> 4 Fe3+ + 2 H2O in the periplasm. Ferroxidase (EC 1.16.3.1), no gene assigned.
- Mn2+ [cytosol] + H+ [periplasm] -> H+ [cytosol] + Mn2+ [periplasm]. Manganese (Mn+2) transport out via proton antiport (periplasm), encoded by B1H56_RS10990.
- Mn2+ [periplasm] -> Mn2+ [cytosol]. Manganese transport in via permease (no H+), encoded by B1H56_RS10280 or B1H56_RS00135.
- Nickel [cytosol] + H+ [periplasm] -> H+ [cytosol] + Nickel [periplasm]. Nickle (Ni+2) transport out via proton antiport (periplasm), encoded by B1H56_RS10990.
- ATP [cytosol] + H2O [cytosol] + Nickel [periplasm] -> ADP [cytosol] + H+ [cytosol] + Nickel [cytosol] + Phosphate [cytosol]. Nickel transport via ABC system (uptake, periplasm) (EC 3.6.3.24), encoded by mgtA.
- ATP [cytosol] + H2O [cytosol] + Zinc [cytosol] -> ADP [cytosol] + H+ [cytosol] + Phosphate [cytosol] + Zinc [periplasm]. Zinc (Zn+2) ABC transporter, efflux (periplasm) (EC 3.6.3.5), encoded by B1H56_RS07825.
- Zinc [periplasm] -> Zinc [cytosol]. Zinc transport in via permease (no H+), encoded by B1H56_RS10280 or B1H56_RS00135.
- Zinc [cytosol] + H+ [periplasm] -> H+ [cytosol] + Zinc [periplasm]. Zinc (Zn+2) transport out via proton antiport (periplasm), encoded by B1H56_RS10990.